Steroid metabolism in Bacillus atrophaeus Detrick 2
Subsystem of AGORA2 Bacillus atrophaeus Detrick 2, a genome-scale metabolic model of Bacillus atrophaeus Detrick 2, version 2.01. It holds 3 reactions and 4 genes.

1. Acetyl-CoA:cortisol O-acetyltransferase (ACCOACORAT)
   Acetyl-CoA + cortisol <-> CoA + Hydrocortisone acetate  (cytosol)
   Genes: WP_003328310.1

2. 3alpha,7alpha,24-trihydroxy-5beta-cholestanoyl-CoA oxidoreductase (NAD) (CE5166OR)
   25(S)-trihydroxycoprostanoyl-CoA + NAD+ <-> 3a,7a-Dihydroxy-5b-24-oxocholestanoyl-CoA + H+ + NADH  (cytosol)
   Genes: WP_003327006.1 or BATRDET2_RS11775

3. cholesterol ester acylhydrolase (CHEAH)
   H2O + cholesterol ester <-> R total 2 position + cholesterol + H+  (cytosol)
   Genes: BATRDET2_RS11610

Genes: WP_003328310.1, WP_003327006.1, BATRDET2_RS11775, BATRDET2_RS11610